One subsystem of 412419.20 (emmamglass/PATHGENN), a genome-scale metabolic model of Borrelia duttonii Ly: 8 reactions and 6 genes.
The model file names no subsystems; reactions are grouped by the subsystem or pathway that their identifiers have in BiGG, VMH, KEGG or MetaCyc, so a group may be only a fragment of its pathway.
Gene identifiers with a prefix, such as bcw:Q7M_125, appear to be sequence matches in KEGG and can belong to other species.

1. CTP:phosphatidate cytidyltransferase, EC 2.7.7.41
   1,2-diacyl-sn-glycerol 3-phosphate + CTP ⇌ PPi + CDP-diacylglycerol  (cytosol)
   Genes: bcw:Q7M_125

2. CDPdiacylglycerol:sn-glycerol-3-phosphate 3-phosphatidyltransferase, EC 2.7.8.5
   CDP-diacylglycerol + Glycerol-3-phosphate ⇌ CMP + Phosphatidylglycerophosphate + H+  (cytosol)
   Genes: bdu:BDU_724

3. CDP-diacylglycerol:choline O-phosphatidyltransferase, EC 2.7.8.24
   Choline + CDP-diacylglycerol ⇌ Lecithin + CMP + H+  (cytosol)
   Genes: bdu:BDU_250

4. Glycerophosphodiester phosphodiesterase (Glycerophosphoethanolamine), EC 3.1.4.2, 3.1.4.46
   Glycerophosphoethanolamine + H2O → Aminoethanol + H+ + Glycerol-3-phosphate  (cytosol)
   Genes: bdu:BDU_243

5. 1.1.1.8-RXN, EC 1.1.1.94
   NAD + Glycerol-3-phosphate ⇌ Glycerone-phosphate + NADH + H+  (cytosol)
   Genes: bdu:BDU_363

6. Glycerol-3-Phosphate Dehydrogenase (Nad(P)+)-(Nadp), EC 1.1.1.94
   NADP + Glycerol-3-phosphate ⇌ NADPH + H+ + Glycerone-phosphate  (cytosol)
   Genes: bdu:BDU_363

7. RXN-6841, EC 1.1.5.3, 1.1.99.5
   FAD + Glycerol-3-phosphate ⇌ Glycerone-phosphate + FADH2  (cytosol)
   Genes: bdu:BDU_244

8. Sn-Glycero-3-Phosphocholine Glycerophosphohydrolase, EC 3.1.4.2, 3.1.4.46
   Glycerophosphocholine + H2O → H+ + Glycerol-3-phosphate + Choline  (cytosol)
   Genes: bdu:BDU_243

Subsystem: Glycerophospholipid metabolism